Unassigned in Cutibacterium acnes HL013PA1
Subsystem of AGORA2 Cutibacterium acnes HL013PA1, a genome-scale metabolic model of Cutibacterium acnes HL013PA1, version 2.01. It holds 5 reactions and 26 genes.

1. Propanoate:CoA ligase (AMP-forming) irreversible (r0318i)
   ATP + H+ + Propionate => Propinol adenylate + Diphosphate  (cytosol)
   Genes: HMPREF9567_RS05035 or HMPREF9567_RS05030 or HMPREF9567_RS12385

2. Propinol Adenylate:Coa Ligase (AMP-Forming) Ec:6.2.1.17 Ec:6.2.1.1 (r0220)
   Propinol adenylate + CoA <=> AMP + H+ + Propanoyl-CoA  (cytosol)
   Genes: HMPREF9567_RS05030 or HMPREF9567_RS12385 or HMPREF9567_RS05035

3. ATP:(R)-Glycerate 3-Phosphotransferase Ec:2.7.1.31 (r0339)
   ATP + D-glycerate => 3-Phospho-D-glycerate + ADP + H+  (cytosol)
   Genes: (WP_073842130.1 or HMPREF9567_RS04850 or HMPREF9567_RS11870 or HMPREF9567_RS04840 or HMPREF9567_RS08025 or HMPREF9567_RS09110 or HMPREF9567_RS08490 or HMPREF9567_RS01350 or HMPREF9567_RS06630 or HMPREF9567_RS04790 or HMPREF9567_RS12430 or HMPREF9567_RS05140 or HMPREF9567_RS12245 or HMPREF9567_RS11740 or HMPREF9567_RS09415 or HMPREF9567_RS0111250 or HMPREF9567_RS05925 or HMPREF9567_RS05965 or HMPREF9567_RS07720 or HMPREF9567_RS0111270) or (WP_002524933.1 or HMPREF9567_RS06585)

4. Isocitrate:NADP+ Oxidoreductase (Decarboxylating) Ec:1.1.1.42 (r0422)
   Isocitrate + NADP+ <=> oxalatosuccinate(3-) + H+ + NADPH  (cytosol)
   Genes: HMPREF9567_RS00780

5. Oxalosuccinate:NADP+ Oxidoreductase (Decarboxylating) Ec:1.1.1.42 (r0082)
   oxalatosuccinate(3-) + H+ => 2-Oxoglutarate + CO2  (cytosol)
   Genes: HMPREF9567_RS00780

Genes: HMPREF9567_RS00780, HMPREF9567_RS05030, HMPREF9567_RS12385, HMPREF9567_RS05035, WP_073842130.1, HMPREF9567_RS04850, HMPREF9567_RS11870, HMPREF9567_RS04840, HMPREF9567_RS08025, HMPREF9567_RS09110, HMPREF9567_RS08490, HMPREF9567_RS01350, HMPREF9567_RS06630, HMPREF9567_RS04790, HMPREF9567_RS12430, HMPREF9567_RS05140, HMPREF9567_RS12245, HMPREF9567_RS11740, HMPREF9567_RS09415, HMPREF9567_RS0111250, HMPREF9567_RS05925, HMPREF9567_RS05965, HMPREF9567_RS07720, HMPREF9567_RS0111270, WP_002524933.1, HMPREF9567_RS06585